Pathway: Arginine and proline metabolism - Corynebacterium pseudotuberculosis 258
KEGG pathway coe00330
Organism: Corynebacterium pseudotuberculosis 258 (Prokaryotes > Bacteria > Actinomycetota > Corynebacterium)
Genes are placed on KEGG's reference pathway by orthology. The organism may not use every step.
Class: Metabolism > Amino acid metabolism

[Proline biosynthesis, glutamate => proline (module M00015, complete in this genome)]
(1) L-Glutamate => L-Glutamyl 5-phosphate. ATP + L-Glutamate <=> ADP + L-Glutamyl 5-phosphate (R00239, EC 2.7.2.11). Catalysed by glutamate 5-kinase: CP258_08080.
(2) L-Glutamyl 5-phosphate => L-Glutamate 5-semialdehyde. L-Glutamate 5-semialdehyde + Orthophosphate + NADP+ <=> L-Glutamyl 5-phosphate + NADPH + H+ (R03313, EC 1.2.1.41). Catalysed by glutamate-5-semialdehyde dehydrogenase: CP258_08060.
(3) L-Glutamate 5-semialdehyde <=> (S)-1-Pyrroline-5-carboxylate. L-Glutamate 5-semialdehyde <=> (S)-1-Pyrroline-5-carboxylate + H2O (R03314). Non-enzymatic.
(4) (S)-1-Pyrroline-5-carboxylate <=> L-Proline. L-Proline + NADP+ <=> (S)-1-Pyrroline-5-carboxylate + NADPH + H+ (R01251, EC 1.5.1.2). Catalysed by pyrroline-5-carboxylate reductase: proC (CP258_01415).

[Further reactions]
* (S)-1-Pyrroline-5-carboxylate <=> L-Proline. L-Proline + NAD+ <=> (S)-1-Pyrroline-5-carboxylate + NADH + H+ (R01248, EC 1.5.1.2). Catalysed by pyrroline-5-carboxylate reductase: proC.
* L-1-Pyrroline-3-hydroxy-5-carboxylate => Hydroxyproline. Hydroxyproline + NAD+ <=> L-1-Pyrroline-3-hydroxy-5-carboxylate + NADH + H+ (R03291, EC 1.5.1.2). Catalysed by pyrroline-5-carboxylate reductase: proC.
* L-1-Pyrroline-3-hydroxy-5-carboxylate => Hydroxyproline. Hydroxyproline + NADP+ <=> L-1-Pyrroline-3-hydroxy-5-carboxylate + NADPH + H+ (R03293, EC 1.5.1.2). Catalysed by pyrroline-5-carboxylate reductase: proC.
* Peptide => L-Proline. Peptide + H2O <=> L-Proline + Peptide (R00135, EC 3.4.11.5). Catalysed by proline iminopeptidase: pip (CP258_03640).

[Modules complete in this genome]
* Proline biosynthesis, glutamate => proline (M00015)
